142.3 (emmamglass/Bacterial_Pathogens_GENRE_Database): Exchange and demand reactions
Organism: Borrelia turicatae
48 reactions.

Boundary reactions, extracellular, both ways: Tetrathionate; 3-Methyl-2-oxobutanoate; FADH2; Episterol; Dethiobiotin; Na+; 3MOP; Ca2+; Mg; hexacosanoate; Fe2+; Co3+; Mn2+; L-met-L-ala; Oxidized glutathione; K+; Isoliquiritigenin; L-Histidine; Sulfite; TPP; H+; methymenaquinol 7; Phosphate; Glucose-1-phosphate; L-Alanine; L-Arginine; L-Asparagine; L-Aspartate; L-Cysteine; L-Glutamine; L-Glutamate; Glycine; L-Isoleucine; L-Leucine; L-Lysine; L-Methionine; L-Phenylalanine; L-Proline; L-Serine; L-Threonine; L-Tryptophan; L-Tyrosine; L-Valine; D-Glucose; Co2+; Cl-; Histidine.
Boundary reactions, cytosol, leaves the system: Biomass.